One subsystem of AGORA 1.03 Vibrio fluvialis PG41, a genome-scale metabolic model of Vibrio fluvialis PG41: 15 reactions and 20 genes.

- N-acetylneuraminate -> N-acetyl-D-mannosamine + pyruvate in the cytosol. N-Acetylneuraminate lyase (EC 4.1.3.3), encoded by ((g.210314.CDS.577)) or ((g.210314.CDS.577)).
- N-acetyl-D-mannosamine + ATP -> N-acetyl-D-mannosamine 6-phosphate(2-) + ADP + H+ in the cytosol. N-Acetyl-D-Mannosamine Kinase (EC 2.7.1.60), encoded by g.210314.CDS.0.
- N-acetyl-D-mannosamine 6-phosphate(2-) <-> N-acetyl-D-glucosamine 6-phosphate(2-) in the cytosol. N-acetylmannosamine 6-phosphate epimerase (EC 5.1.3.9), encoded by g.210314.CDS.919.
- N-acetyl-D-glucosamine 6-phosphate(2-) <-> N-Acetyl-D-glucosamine 1-phosphate in the cytosol. Phosphoacetylglucosamine Mutase (EC 5.4.2.3), encoded by g.210314.CDS.2003.
- N-Acetyl-D-glucosamine 1-phosphate + H+ + UTP -> Diphosphate + UDP-N-acetyl-alpha-D-glucosamine(2-) in the cytosol. UDP-N-Acetylglucosamine Diphosphorylase (EC 2.7.7.23), encoded by g.210314.CDS.4211 or g.210314.CDS.4145 or g.210314.CDS.2203.
- UDP-N-acetyl-alpha-D-glucosamine(2-) <-> UDP-N-acetyl-D-mannosamine in the cytosol. UDP-N-acetylglucosamine 2-epimerase (EC 5.1.3.14), encoded by g.210314.CDS.4583.
- H2O + UDP-N-acetyl-alpha-D-glucosamine(2-) <-> N-acetyl-D-mannosamine + H+ + UDP in the cytosol. UDP-N-acetyl-D-glucosamine 2-epimerase (Hydrolysis) (EC 3.2.1.183, 5.1.3.14, 5.1.3.7), encoded by g.210314.CDS.4583.
- UDP-N-acetyl-alpha-D-glucosamine(2-) <-> UDP-N-acetyl-D-galactosamine(2-) in the cytosol. UDP-N-Acetylglucosamine 4-Epimerase (EC 5.1.3.2, 5.1.3.7), encoded by g.210314.CDS.1256 or g.210314.CDS.3209 or g.210314.CDS.4048.
- (R)-3-Hydroxytetradecanoyl-[acyl-carrier protein] + UDP-N-acetyl-alpha-D-glucosamine(2-) <-> acyl carrier protein + UDP-3-O-(3-hydroxytetradecanoyl)-N-acetylglucosamine in the cytosol. UDP-N-acetylglucosamine acyltransferase (EC 2.3.1.129), encoded by g.210314.CDS.3259.
- Phosphoenolpyruvate + UDP-N-acetyl-alpha-D-glucosamine(2-) <-> phosphate + UDP-N-acetyl-3-O-(1-carboxyvinyl)-D-glucosamine in the cytosol. UDP-N-acetylglucosamine 1-carboxyvinyltransferase (EC 2.5.1.7), encoded by g.210314.CDS.2573.
- N-acetyl-D-glucosamine 6-phosphate(2-) + H2O -> acetate + D-Glucosamine 6-phosphate in the cytosol. N-Acetylglucosamine-6-Phosphate Deacetylase (EC 3.5.1.25), encoded by g.210314.CDS.737 or g.210314.CDS.433 or g.210314.CDS.753.
- D-Glucosamine 6-phosphate + H2O -> D-Fructose 6-phosphate + Ammonium in the cytosol. Glucosamine-6-Phosphate Deaminase (EC 3.5.99.6), encoded by g.210314.CDS.1070.
- D-Fructose 6-phosphate + L-glutamine -> D-Glucosamine 6-phosphate + L-glutamate(1-) in the cytosol. Glutamine-Fructose-6-Phosphate Transaminase (EC 2.6.1.16), encoded by g.210314.CDS.4278.
- N,N-diacetylchitobiose + H2O <-> 2 N-acetyl-D-glucosamine in the cytosol. Hexosaminidase (EC 3.2.1.52), encoded by g.210314.CDS.3444.
- CDPglucose -> CDP-4-dehydro-6-deoxy-D-glucose + H2O in the cytosol. CDPglucose 4,6-hydro-lyase, encoded by g.210314.CDS.204.

Genes: g.210314.CDS.2003, g.210314.CDS.577, g.210314.CDS.737, g.210314.CDS.433, g.210314.CDS.753, g.210314.CDS.3444, g.210314.CDS.919, g.210314.CDS.0, g.210314.CDS.204, g.210314.CDS.1070, g.210314.CDS.4278, g.210314.CDS.4583, g.210314.CDS.1256, g.210314.CDS.3209, g.210314.CDS.4048, g.210314.CDS.3259, g.210314.CDS.2573, g.210314.CDS.4211, g.210314.CDS.4145, g.210314.CDS.2203

Subsystem: Aminosugar metabolism